# Metabolic pathways - Klebsiella michiganensis KCTC 1686 (part 2 of 10)
KEGG pathway kox01100
Organism: Klebsiella michiganensis KCTC 1686 (Prokaryotes > Bacteria > Enterobacteria > Klebsiella)
The steps and any description are KEGG's general ones. This genome's genes are matched to them by orthology.

[Pentose phosphate pathway (Pentose phosphate cycle) (module M00004, complete in this genome)]
(4) D-Ribulose 5-phosphate <=> D-Xylulose 5-phosphate (R01529, EC 5.1.3.1). Catalysed by ribulose-phosphate 3-epimerase: KOX_04590.
(5) From the product of step 3: D-Ribulose 5-phosphate <=> D-Ribose 5-phosphate. D-Ribose 5-phosphate <=> D-Ribulose 5-phosphate (R01056, EC 5.3.1.6). Catalysed by ribose 5-phosphate isomerase A: KOX_02530; ribose 5-phosphate isomerase B: KOX_08520, KOX_17465.
(6) D-Ribose 5-phosphate + D-Xylulose 5-phosphate <=> Sedoheptulose 7-phosphate + D-Glyceraldehyde 3-phosphate. Sedoheptulose 7-phosphate + D-Glyceraldehyde 3-phosphate <=> D-Ribose 5-phosphate + D-Xylulose 5-phosphate (R01641, EC 2.2.1.1). Catalysed by transketolase: KOX_02620, KOX_13875, KOX_13880, KOX_15060, KOX_15065, KOX_15945, KOX_15950, KOX_17475, KOX_26445, KOX_26450, KOX_27035.
(7) Sedoheptulose 7-phosphate + D-Glyceraldehyde 3-phosphate <=> D-Erythrose 4-phosphate + D-Fructose 6-phosphate (R08575, EC 2.2.1.2). Catalysed by transaldolase: KOX_10435, KOX_17470.
(8) D-Erythrose 4-phosphate + D-Xylulose 5-phosphate <=> D-Fructose 6-phosphate + D-Glyceraldehyde 3-phosphate. D-Fructose 6-phosphate + D-Glyceraldehyde 3-phosphate <=> D-Erythrose 4-phosphate + D-Xylulose 5-phosphate (R01067, EC 2.2.1.1). Catalysed by transketolase: KOX_02620, KOX_13875, KOX_13880, KOX_15060, KOX_15065, KOX_15945, KOX_15950, KOX_17475, KOX_26445, KOX_26450, KOX_27035.
(9) D-Fructose 6-phosphate <=> alpha-D-Glucose 6-phosphate. alpha-D-Glucose 6-phosphate <=> D-Fructose 6-phosphate (R13199, EC 5.3.1.9). Catalysed by glucose-6-phosphate isomerase: pgi (KOX_08170).
(10) alpha-D-Glucose 6-phosphate <=> beta-D-Glucose 6-phosphate (R02739, EC 5.1.3.15, 5.3.1.9). Catalysed by glucose-6-phosphate 1-epimerase: KOX_17980; glucose-6-phosphate isomerase: pgi.

[Valine/isoleucine biosynthesis, pyruvate => valine / 2-oxobutanoate => isoleucine (module M00019, complete in this genome)]
(1) Pyruvate <=> (S)-2-Acetolactate. (S)-2-Acetolactate + CO2 <=> 2 Pyruvate (R00226, EC 2.2.1.6). Catalysed by acetolactate synthase I/II/III large subunit: KOX_06430, KOX_07445, KOX_10865, KOX_22370; acetolactate synthase I/III small subunit: KOX_06425, ilvH (KOX_10870); acetolactate synthase II small subunit: ilvM (KOX_07450).
(2) (S)-2-Acetolactate <=> 3-Hydroxy-3-methyl-2-oxobutanoic acid (R05071, EC 1.1.1.86). Catalysed by ketol-acid reductoisomerase: KOX_07475.
(3) 3-Hydroxy-3-methyl-2-oxobutanoic acid => (R)-2,3-Dihydroxy-3-methylbutanoate. (R)-2,3-Dihydroxy-3-methylbutanoate + NADP+ <=> 3-Hydroxy-3-methyl-2-oxobutanoic acid + NADPH + H+ (R04440, EC 1.1.1.86). Catalysed by ketol-acid reductoisomerase: KOX_07475.
- Alternative to steps 2-3: (S)-2-Acetolactate => (R)-2,3-Dihydroxy-3-methylbutanoate. (R)-2,3-Dihydroxy-3-methylbutanoate + NADP+ <=> (S)-2-Acetolactate + NADPH + H+ (R04439, EC 1.1.1.86). Catalysed by ketol-acid reductoisomerase: KOX_07475.
(4) (R)-2,3-Dihydroxy-3-methylbutanoate <=> 3-Methyl-2-oxobutanoic acid. (R)-2,3-Dihydroxy-3-methylbutanoate <=> 3-Methyl-2-oxobutanoic acid + H2O (R04441, EC 4.2.1.9). Catalysed by dihydroxy-acid dehydratase: KOX_07460.
(5) 3-Methyl-2-oxobutanoic acid <=> L-Valine. L-Valine + 2-Oxoglutarate <=> 3-Methyl-2-oxobutanoic acid + L-Glutamate (R01214, EC 2.6.1.42). Catalysed by branched-chain amino acid aminotransferase: KOX_07455, KOX_16520.
(6) New starting compound: 2-Oxobutanoate <=> (S)-2-Aceto-2-hydroxybutanoate. Pyruvate + 2-Oxobutanoate <=> (S)-2-Aceto-2-hydroxybutanoate + CO2 (R08648, EC 2.2.1.6). Catalysed by acetolactate synthase I/II/III large subunit: KOX_06430, KOX_07445, KOX_10865, KOX_22370; acetolactate synthase I/III small subunit: KOX_06425, ilvH; acetolactate synthase II small subunit: ilvM.
(7) (S)-2-Aceto-2-hydroxybutanoate <=> (R)-3-Hydroxy-3-methyl-2-oxopentanoate (R05069, EC 1.1.1.86). Catalysed by ketol-acid reductoisomerase: KOX_07475.
(8) (R)-3-Hydroxy-3-methyl-2-oxopentanoate => (R)-2,3-Dihydroxy-3-methylpentanoate. (R)-2,3-Dihydroxy-3-methylpentanoate + NADP+ <=> (R)-3-Hydroxy-3-methyl-2-oxopentanoate + NADPH + H+ (R05068, EC 1.1.1.86). Catalysed by ketol-acid reductoisomerase: KOX_07475.
(9) (R)-2,3-Dihydroxy-3-methylpentanoate <=> (S)-3-Methyl-2-oxopentanoic acid. (R)-2,3-Dihydroxy-3-methylpentanoate <=> (S)-3-Methyl-2-oxopentanoic acid + H2O (R05070, EC 4.2.1.9). Catalysed by dihydroxy-acid dehydratase: KOX_07460.
(10) (S)-3-Methyl-2-oxopentanoic acid <=> L-Isoleucine. L-Isoleucine + 2-Oxoglutarate <=> (S)-3-Methyl-2-oxopentanoic acid + L-Glutamate (R02199, EC 2.6.1.42). Catalysed by branched-chain amino acid aminotransferase: KOX_07455, KOX_16520.

[Methionine salvage pathway (module M00034, complete in this genome)]
(1) L-Methionine <=> S-Adenosyl-L-methionine. Orthophosphate + Diphosphate + S-Adenosyl-L-methionine <=> ATP + L-Methionine + H2O (R00177, EC 2.5.1.6). Catalysed by S-adenosylmethionine synthetase: KOX_02650.
(2) S-Adenosyl-L-methionine <=> S-Adenosylmethioninamine. S-Adenosyl-L-methionine + H+ <=> S-Adenosylmethioninamine + CO2 (R00178, EC 4.1.1.50). Catalysed by S-adenosylmethionine decarboxylase: KOX_11105.
(3) S-Adenosylmethioninamine <=> 5'-Methylthioadenosine. S-Adenosylmethioninamine + Putrescine <=> 5'-Methylthioadenosine + Spermidine (R01920, EC 2.5.1.16). Catalysed by spermidine synthase: KOX_11110.
(4) 5'-Methylthioadenosine <=> 5-Methylthio-D-ribose. 5'-Methylthioadenosine + H2O <=> Adenine + 5-Methylthio-D-ribose (R01401, EC 3.2.2.9). Catalysed by adenosylhomocysteine nucleosidase: KOX_11395.
(5) 5-Methylthio-D-ribose <=> S-Methyl-5-thio-D-ribose 1-phosphate. ATP + 5-Methylthio-D-ribose <=> ADP + S-Methyl-5-thio-D-ribose 1-phosphate (R04143, EC 2.7.1.100). Catalysed by 5-methylthioribose kinase: mtnK (KOX_14020).
- Alternative to steps 4-5: 5'-Methylthioadenosine <=> S-Methyl-5-thio-D-ribose 1-phosphate. 5'-Methylthioadenosine + Orthophosphate <=> Adenine + S-Methyl-5-thio-D-ribose 1-phosphate (R01402, EC 2.4.2.28). Catalysed by purine-nucleoside/S-methyl-5'-thioadenosine phosphorylase / adenosine deaminase: KOX_00010, KOX_22660.
(6) S-Methyl-5-thio-D-ribose 1-phosphate <=> S-Methyl-5-thio-D-ribulose 1-phosphate (R04420, EC 5.3.1.23). Catalysed by methylthioribose-1-phosphate isomerase: KOX_14025.
(7) S-Methyl-5-thio-D-ribulose 1-phosphate <=> 2,3-Diketo-5-methylthiopentyl-1-phosphate. S-Methyl-5-thio-D-ribulose 1-phosphate <=> 2,3-Diketo-5-methylthiopentyl-1-phosphate + H2O (R07392, EC 4.2.1.109). Catalysed by methylthioribulose-1-phosphate dehydratase: KOX_14065.
(8) 2,3-Diketo-5-methylthiopentyl-1-phosphate <=> 2-Hydroxy-3-keto-5-methylthiopentenyl-1-phosphate. Reaction R07393. No gene is listed for this step.
(9) 2-Hydroxy-3-keto-5-methylthiopentenyl-1-phosphate <=> 1,2-Dihydroxy-5-(methylthio)pent-1-en-3-one. Reaction R07394. No gene is listed for this step.
- Alternative to steps 8-9: 2,3-Diketo-5-methylthiopentyl-1-phosphate <=> 1,2-Dihydroxy-5-(methylthio)pent-1-en-3-one. 2,3-Diketo-5-methylthiopentyl-1-phosphate + H2O <=> 1,2-Dihydroxy-5-(methylthio)pent-1-en-3-one + Orthophosphate (R07395, EC 3.1.3.77). Catalysed by enolase-phosphatase E1: KOX_14115.
(10) 1,2-Dihydroxy-5-(methylthio)pent-1-en-3-one <=> 4-Methylthio-2-oxobutanoic acid. 1,2-Dihydroxy-5-(methylthio)pent-1-en-3-one + Oxygen <=> 4-Methylthio-2-oxobutanoic acid + Formate (R07364, EC 1.13.11.54). Catalysed by 1,2-dihydroxy-3-keto-5-methylthiopentene dioxygenase: KOX_14110.
(11) 4-Methylthio-2-oxobutanoic acid <=> L-Methionine. 4-Methylthio-2-oxobutanoic acid + L-Glutamate <=> L-Methionine + 2-Oxoglutarate (R07396, EC 2.6.1.57). Catalysed by aromatic-amino-acid transaminase: KOX_08310.

[Heme biosynthesis, plants and bacteria, glutamate => heme (module M00121, complete in this genome)]
(1) L-Glutamate <=> L-Glutamyl-tRNA(Glu). tRNA(Glu) + L-Glutamate + ATP <=> L-Glutamyl-tRNA(Glu) + Diphosphate + AMP (R05578, EC 6.1.1.17). Catalysed by glutamyl-tRNA synthetase: gltX (KOX_26785).
(2) L-Glutamyl-tRNA(Glu) <=> (S)-4-Amino-5-oxopentanoate. L-Glutamyl-tRNA(Glu) + NADPH + H+ <=> (S)-4-Amino-5-oxopentanoate + tRNA(Glu) + NADP+ (R04109, EC 1.2.1.70). Catalysed by glutamyl-tRNA reductase: hemA (KOX_23190).
(3) (S)-4-Amino-5-oxopentanoate <=> 5-Aminolevulinate. 5-Aminolevulinate <=> (S)-4-Amino-5-oxopentanoate (R02272, EC 5.4.3.8). Catalysed by glutamate-1-semialdehyde 2,1-aminomutase: KOX_11370.
(4) 5-Aminolevulinate <=> Porphobilinogen. 2 5-Aminolevulinate <=> Porphobilinogen + 2 H2O (R00036, EC 4.2.1.24). Catalysed by porphobilinogen synthase: KOX_12315.
(5) Porphobilinogen <=> Hydroxymethylbilane. 4 Porphobilinogen + H2O <=> Hydroxymethylbilane + 4 Ammonia (R00084, EC 2.5.1.61). Catalysed by hydroxymethylbilane synthase: hemC (KOX_07625).
(6) Hydroxymethylbilane <=> Uroporphyrinogen III. Hydroxymethylbilane <=> Uroporphyrinogen III + H2O (R03165, EC 4.2.1.75). Catalysed by uroporphyrinogen-III synthase: hemD (KOX_07620).
(7) Uroporphyrinogen III <=> Coproporphyrinogen III. Uroporphyrinogen III <=> Coproporphyrinogen III + 4 CO2 (R03197, EC 4.1.1.37). Catalysed by uroporphyrinogen decarboxylase: hemE (KOX_07980).
(8) Coproporphyrinogen III <=> Protoporphyrinogen IX. Coproporphyrinogen III + Oxygen <=> Protoporphyrinogen IX + 2 CO2 + 2 H2O (R03220, EC 1.3.3.3). Catalysed by coproporphyrinogen III oxidase: KOX_26935. Alternatively: Coproporphyrinogen III + 2 S-Adenosyl-L-methionine <=> Protoporphyrinogen IX + 2 CO2 + 2 L-Methionine + 2 5'-Deoxyadenosine (R06895, EC 1.3.98.3). Catalysed by oxygen-independent coproporphyrinogen III oxidase: KOX_06875.
(9) Protoporphyrinogen IX <=> Protoporphyrin. Protoporphyrinogen IX + 3 Quinone <=> Protoporphyrin + 3 Hydroquinone (R09489, EC 1.3.5.3). Catalysed by menaquinone-dependent protoporphyrinogen oxidase: hemG (KOX_07855).
(10) Protoporphyrin <=> Heme. Protoporphyrin + Fe2+ <=> Heme + 2 H+ (R00310, EC 4.98.1.1). Catalysed by protoporphyrin/coproporphyrin ferrochelatase: hemH (KOX_13055).

[Histidine biosynthesis, PRPP => histidine (module M00026, complete in this genome)]
(1) 5-Phospho-alpha-D-ribose 1-diphosphate <=> 1-(5-Phospho-D-ribosyl)-ATP. 1-(5-Phospho-D-ribosyl)-ATP + Diphosphate <=> ATP + 5-Phospho-alpha-D-ribose 1-diphosphate (R01071, EC 2.4.2.17). Catalysed by ATP phosphoribosyltransferase: hisG (KOX_25030).
(2) 1-(5-Phospho-D-ribosyl)-ATP <=> Phosphoribosyl-AMP. 1-(5-Phospho-D-ribosyl)-ATP + H2O <=> Phosphoribosyl-AMP + Diphosphate (R04035, EC 3.6.1.31). Catalysed by phosphoribosyl-AMP cyclohydrolase / phosphoribosyl-ATP pyrophosphohydrolase: KOX_25065.
(3) Phosphoribosyl-AMP <=> 5-(5-Phospho-D-ribosylaminoformimino)-1-(5-phosphoribosyl)-imidazole-4-carboxamide. Phosphoribosyl-AMP + H2O <=> 5-(5-Phospho-D-ribosylaminoformimino)-1-(5-phosphoribosyl)-imidazole-4-carboxamide (R04037, EC 3.5.4.19). Catalysed by phosphoribosyl-AMP cyclohydrolase / phosphoribosyl-ATP pyrophosphohydrolase: KOX_25065.
(4) 5-(5-Phospho-D-ribosylaminoformimino)-1-(5-phosphoribosyl)-imidazole-4-carboxamide <=> N-(5'-Phospho-D-1'-ribulosylformimino)-5-amino-1-(5''-phospho-D-ribosyl)-4-imidazolecarboxamide (R04640, EC 5.3.1.16). Catalysed by phosphoribosylformimino-5-aminoimidazole carboxamide ribotide isomerase: KOX_25055.
(5) N-(5'-Phospho-D-1'-ribulosylformimino)-5-amino-1-(5''-phospho-D-ribosyl)-4-imidazolecarboxamide <=> D-erythro-1-(Imidazol-4-yl)glycerol 3-phosphate. N-(5'-Phospho-D-1'-ribulosylformimino)-5-amino-1-(5''-phospho-D-ribosyl)-4-imidazolecarboxamide + L-Glutamine <=> D-erythro-1-(Imidazol-4-yl)glycerol 3-phosphate + 1-(5'-Phosphoribosyl)-5-amino-4-imidazolecarboxamide + L-Glutamate (R04558, EC 4.3.2.10). Catalysed by imidazole glycerol-phosphate synthase subunit HisF: KOX_25060; imidazole glycerol-phosphate synthase subunit HisH: hisH (KOX_25050).
(6) D-erythro-1-(Imidazol-4-yl)glycerol 3-phosphate <=> 3-(Imidazol-4-yl)-2-oxopropyl phosphate. D-erythro-1-(Imidazol-4-yl)glycerol 3-phosphate <=> 3-(Imidazol-4-yl)-2-oxopropyl phosphate + H2O (R03457, EC 4.2.1.19). Catalysed by imidazoleglycerol-phosphate dehydratase / histidinol-phosphatase: KOX_25045.
(7) 3-(Imidazol-4-yl)-2-oxopropyl phosphate <=> L-Histidinol phosphate. L-Histidinol phosphate + 2-Oxoglutarate <=> 3-(Imidazol-4-yl)-2-oxopropyl phosphate + L-Glutamate (R03243, EC 2.6.1.9). Catalysed by histidinol-phosphate aminotransferase: KOX_25040.
(8) L-Histidinol phosphate <=> L-Histidinol. L-Histidinol phosphate + H2O <=> L-Histidinol + Orthophosphate (R03013, EC 3.1.3.15). Catalysed by imidazoleglycerol-phosphate dehydratase / histidinol-phosphatase: KOX_25045.
(9) L-Histidinol <=> L-Histidinal. L-Histidinol + NAD+ <=> L-Histidinal + NADH + H+ (R03012, EC 1.1.1.23). Catalysed by histidinol dehydrogenase: hisD (KOX_25035).
(10) L-Histidinal <=> L-Histidine. L-Histidinal + H2O + NAD+ <=> L-Histidine + NADH + H+ (R01163, EC 1.1.1.23). Catalysed by histidinol dehydrogenase: hisD.

[KDO2-lipid A biosynthesis, Raetz pathway, LpxL-LpxM type (module M00060, complete in this genome)]
(1) UDP-N-acetyl-alpha-D-glucosamine <=> UDP-3-O-(3-hydroxytetradecanoyl)-N-acetylglucosamine. (3R)-3-Hydroxytetradecanoyl-[acyl-carrier protein] + UDP-N-acetyl-alpha-D-glucosamine <=> Acyl-carrier protein + UDP-3-O-(3-hydroxytetradecanoyl)-N-acetylglucosamine (R04567, EC 2.3.1.129). Catalysed by UDP-N-acetylglucosamine acyltransferase: KOX_11505.
(2) UDP-3-O-(3-hydroxytetradecanoyl)-N-acetylglucosamine <=> UDP-3-O-(3-hydroxytetradecanoyl)-D-glucosamine. UDP-3-O-(3-hydroxytetradecanoyl)-N-acetylglucosamine + H2O <=> UDP-3-O-(3-hydroxytetradecanoyl)-D-glucosamine + Acetate (R04587, EC 3.5.1.108). Catalysed by UDP-3-O-[3-hydroxymyristoyl] N-acetylglucosamine deacetylase: lpxC (KOX_10955).
(3) UDP-3-O-(3-hydroxytetradecanoyl)-D-glucosamine <=> UDP-2,3-bis(3-hydroxytetradecanoyl)glucosamine. UDP-3-O-(3-hydroxytetradecanoyl)-D-glucosamine + (3R)-3-Hydroxytetradecanoyl-[acyl-carrier protein] <=> UDP-2,3-bis(3-hydroxytetradecanoyl)glucosamine + Acyl-carrier protein (R04550, EC 2.3.1.191). Catalysed by UDP-3-O-[3-hydroxymyristoyl] glucosamine N-acyltransferase: lpxD (KOX_11495).
(4) UDP-2,3-bis(3-hydroxytetradecanoyl)glucosamine <=> Lipid X. UDP-2,3-bis(3-hydroxytetradecanoyl)glucosamine + H2O <=> UMP + Lipid X (R04549, EC 3.6.1.54). Catalysed by UDP-2,3-diacylglucosamine hydrolase: KOX_13205.
(5) UDP-2,3-bis(3-hydroxytetradecanoyl)glucosamine + Lipid X <=> Lipid A disaccharide. UDP-2,3-bis(3-hydroxytetradecanoyl)glucosamine + Lipid X <=> UDP + Lipid A disaccharide (R04606, EC 2.4.1.182). Catalysed by lipid-A-disaccharide synthase: lpxB (KOX_11510).
(6) Lipid A disaccharide <=> 2,3,2'3'-Tetrakis(3-hydroxytetradecanoyl)-D-glucosaminyl-1,6-beta-D-glucosamine 1,4'-bisphosphate. ATP + Lipid A disaccharide <=> ADP + 2,3,2'3'-Tetrakis(3-hydroxytetradecanoyl)-D-glucosaminyl-1,6-beta-D-glucosamine 1,4'-bisphosphate (R04657, EC 2.7.1.130). Catalysed by tetraacyldisaccharide 4'-kinase: lpxK (KOX_16030).
(7) 2,3,2'3'-Tetrakis(3-hydroxytetradecanoyl)-D-glucosaminyl-1,6-beta-D-glucosamine 1,4'-bisphosphate <=> 3-Deoxy-D-manno-octulosonyl-lipid IV(A). 2,3,2'3'-Tetrakis(3-hydroxytetradecanoyl)-D-glucosaminyl-1,6-beta-D-glucosamine 1,4'-bisphosphate + CMP-3-deoxy-D-manno-octulosonate <=> 3-Deoxy-D-manno-octulosonyl-lipid IV(A) + CMP (R04658, EC 2.4.99.12). Catalysed by 3-deoxy-D-manno-octulosonic-acid transferase: KOX_05915.
(8) 3-Deoxy-D-manno-octulosonyl-lipid IV(A) <=> KDO2-lipid IVA. 3-Deoxy-D-manno-octulosonyl-lipid IV(A) + CMP-3-deoxy-D-manno-octulosonate <=> KDO2-lipid IVA + CMP (R05074, EC 2.4.99.13). Catalysed by 3-deoxy-D-manno-octulosonic-acid transferase: KOX_05915.
(9) KDO2-lipid IVA <=> Lauroyl-KDO2-lipid IV(A). Dodecanoyl-[acyl-carrier protein] + KDO2-lipid IVA <=> Lauroyl-KDO2-lipid IV(A) + Acyl-carrier protein (R05146, EC 2.3.1.241). Catalysed by Kdo2-lipid IVA lauroyltransferase/acyltransferase: KOX_17165.
(10) Lauroyl-KDO2-lipid IV(A) <=> KDO2-lipid A. Tetradecanoyl-[acp] + Lauroyl-KDO2-lipid IV(A) <=> KDO2-lipid A + Acyl-carrier protein (R05075, EC 2.3.1.243). Catalysed by lauroyl-Kdo2-lipid IVA myristoyltransferase: KOX_23895.

[Glycolysis (Embden-Meyerhof pathway), glucose => pyruvate (module M00001, complete in this genome)]
(1) alpha-D-Glucose <=> alpha-D-Glucose 6-phosphate. ATP + alpha-D-Glucose <=> ADP + alpha-D-Glucose 6-phosphate (R01786, EC 2.7.1.2). Catalysed by glucokinase: glk (KOX_26735).
(2) alpha-D-Glucose 6-phosphate <=> D-Fructose 6-phosphate. Reaction R13199 (pgi), as in step 9 of module M00004.
(3) D-Fructose 6-phosphate <=> D-Fructose 1,6-bisphosphate. ATP + D-Fructose 6-phosphate <=> ADP + D-Fructose 1,6-bisphosphate (R00756, EC 2.7.1.11). Catalysed by 6-phosphofructokinase 1: KOX_06965, KOX_07260; 6-phosphofructokinase 2: KOX_22945.
(4) D-Fructose 1,6-bisphosphate <=> Glycerone phosphate + D-Glyceraldehyde 3-phosphate (R01068, EC 4.1.2.13). Catalysed by fructose-bisphosphate aldolase, class II: KOX_02580, KOX_06120, KOX_06125, KOX_06980; fructose-bisphosphate aldolase, class I: KOX_25480.
(5) Glycerone phosphate <=> D-Glyceraldehyde 3-phosphate. D-Glyceraldehyde 3-phosphate <=> Glycerone phosphate (R01015, EC 5.3.1.1). Catalysed by triosephosphate isomerase (TIM): tpiA (KOX_06045).
(6) D-Glyceraldehyde 3-phosphate <=> 3-Phospho-D-glyceroyl phosphate. D-Glyceraldehyde 3-phosphate + Orthophosphate + NAD+ <=> 3-Phospho-D-glyceroyl phosphate + NADH + H+ (R01061, EC 1.2.1.12). Catalysed by glyceraldehyde 3-phosphate dehydrogenase (phosphorylating): gapA (KOX_17985), KOX_19365, KOX_19540.
(7) 3-Phospho-D-glyceroyl phosphate <=> 3-Phospho-D-glycerate. ATP + 3-Phospho-D-glycerate <=> ADP + 3-Phospho-D-glyceroyl phosphate (R01512, EC 2.7.2.3). Catalysed by phosphoglycerate kinase: pgk (KOX_02585).
(8) 3-Phospho-D-glycerate <=> 2-Phospho-D-glycerate. 2-Phospho-D-glycerate <=> 3-Phospho-D-glycerate (R01518, EC 5.4.2.11, 5.4.2.12). Catalysed by 2,3-bisphosphoglycerate-dependent phosphoglycerate mutase: gpmA (KOX_14765); 2,3-bisphosphoglycerate-independent phosphoglycerate mutase: KOX_05830; 2,3-bisphosphoglycerate-dependent phosphoglycerate mutase: KOX_10370.
(9) 2-Phospho-D-glycerate <=> Phosphoenolpyruvate. 2-Phospho-D-glycerate <=> Phosphoenolpyruvate + H2O (R00658, EC 4.2.1.11). Catalysed by enolase 1/2/3: eno (KOX_01140).
(10) Phosphoenolpyruvate <=> Pyruvate. ATP + Pyruvate <=> ADP + Phosphoenolpyruvate (R00200, EC 2.7.1.40). Catalysed by pyruvate kinase: KOX_22750, KOX_23870.

[Lysine biosynthesis, succinyl-DAP pathway, aspartate => lysine (module M00016, complete in this genome)]
(1) L-Aspartate <=> 4-Phospho-L-aspartate. ATP + L-Aspartate <=> ADP + 4-Phospho-L-aspartate (R00480, EC 2.7.2.4). Catalysed by aspartate kinase: KOX_08160; bifunctional aspartokinase / homoserine dehydrogenase 1: thrA (KOX_10410); bifunctional aspartokinase / homoserine dehydrogenase 2: metL (KOX_07315).
(2) 4-Phospho-L-aspartate <=> L-Aspartate 4-semialdehyde. L-Aspartate 4-semialdehyde + Orthophosphate + NADP+ <=> 4-Phospho-L-aspartate + NADPH + H+ (R02291, EC 1.2.1.11). Catalysed by aspartate-semialdehyde dehydrogenase: KOX_04740, KOX_19260.
(3) L-Aspartate 4-semialdehyde <=> (2S,4S)-4-Hydroxy-2,3,4,5-tetrahydrodipicolinate. L-Aspartate 4-semialdehyde + Pyruvate <=> (2S,4S)-4-Hydroxy-2,3,4,5-tetrahydrodipicolinate + H2O (R10147, EC 4.3.3.7). Catalysed by 4-hydroxy-tetrahydrodipicolinate synthase: KOX_11900, KOX_16380, KOX_24090, KOX_27100.
(4) (2S,4S)-4-Hydroxy-2,3,4,5-tetrahydrodipicolinate <=> 2,3,4,5-Tetrahydrodipicolinate. 2,3,4,5-Tetrahydrodipicolinate + NAD+ + H2O <=> (2S,4S)-4-Hydroxy-2,3,4,5-tetrahydrodipicolinate + NADH + H+ (R04198, EC 1.17.1.8). Catalysed by 4-hydroxy-tetrahydrodipicolinate reductase: KOX_10650. Alternatively: 2,3,4,5-Tetrahydrodipicolinate + NADP+ + H2O <=> (2S,4S)-4-Hydroxy-2,3,4,5-tetrahydrodipicolinate + NADPH + H+ (R04199, EC 1.17.1.8). Catalysed by 4-hydroxy-tetrahydrodipicolinate reductase: KOX_10650.
(5) 2,3,4,5-Tetrahydrodipicolinate <=> N-Succinyl-2-L-amino-6-oxoheptanedioate. Succinyl-CoA + 2,3,4,5-Tetrahydrodipicolinate + H2O <=> CoA + N-Succinyl-2-L-amino-6-oxoheptanedioate (R04365, EC 2.3.1.117). Catalysed by 2,3,4,5-tetrahydropyridine-2,6-dicarboxylate N-succinyltransferase: dapD (KOX_11425), KOX_11995.
(6) N-Succinyl-2-L-amino-6-oxoheptanedioate <=> N-Succinyl-LL-2,6-diaminoheptanedioate. N-Succinyl-LL-2,6-diaminoheptanedioate + 2-Oxoglutarate <=> N-Succinyl-2-L-amino-6-oxoheptanedioate + L-Glutamate (R04475, EC 2.6.1.17). Catalysed by acetylornithine/N-succinyldiaminopimelate aminotransferase: argD (KOX_04525).
(7) N-Succinyl-LL-2,6-diaminoheptanedioate <=> LL-2,6-Diaminoheptanedioate. N-Succinyl-LL-2,6-diaminoheptanedioate + H2O <=> Succinate + LL-2,6-Diaminoheptanedioate (R02734, EC 3.5.1.18). Catalysed by succinyl-diaminopimelate desuccinylase: KOX_20740, KOX_27065.
(8) LL-2,6-Diaminoheptanedioate <=> meso-2,6-Diaminoheptanedioate (R02735, EC 5.1.1.7). Catalysed by diaminopimelate epimerase: dapF (KOX_07665).
(9) meso-2,6-Diaminoheptanedioate <=> L-Lysine. meso-2,6-Diaminoheptanedioate <=> L-Lysine + CO2 (R00451, EC 4.1.1.20). Catalysed by diaminopimelate decarboxylase: KOX_01685.

[Methionine biosynthesis, aspartate => homoserine => methionine (module M00017, complete in this genome)]
(1) L-Aspartate <=> 4-Phospho-L-aspartate. Reaction R00480 (KOX_08160, thrA, metL), as in step 1 of module M00016.
(2) 4-Phospho-L-aspartate <=> L-Aspartate 4-semialdehyde. Reaction R02291 (KOX_04740, KOX_19260), as in step 2 of module M00016.
(3) L-Aspartate 4-semialdehyde <=> L-Homoserine. L-Homoserine + NAD+ <=> L-Aspartate 4-semialdehyde + NADH + H+ (R01773, EC 1.1.1.3). Catalysed by bifunctional aspartokinase / homoserine dehydrogenase 1: thrA; bifunctional aspartokinase / homoserine dehydrogenase 2: metL. Alternatively: L-Homoserine + NADP+ <=> L-Aspartate 4-semialdehyde + NADPH + H+ (R01775, EC 1.1.1.3). Catalysed by bifunctional aspartokinase / homoserine dehydrogenase 1: thrA; bifunctional aspartokinase / homoserine dehydrogenase 2: metL.
(4) L-Homoserine <=> O-Succinyl-L-homoserine. Succinyl-CoA + L-Homoserine <=> CoA + O-Succinyl-L-homoserine (R01777, EC 2.3.1.46). Catalysed by homoserine O-succinyltransferase/O-acetyltransferase: KOX_08035.
(5) O-Succinyl-L-homoserine <=> L-Cystathionine. O-Succinyl-L-homoserine + L-Cysteine <=> L-Cystathionine + Succinate (R03260, EC 2.5.1.48). Catalysed by cystathionine gamma-synthase: KOX_07310.
(6) From the product of step 3: L-Homoserine <=> O-Phospho-L-homoserine. ATP + L-Homoserine <=> ADP + O-Phospho-L-homoserine (R01771, EC 2.7.1.39). Catalysed by homoserine kinase: KOX_10415.
(7) O-Phospho-L-homoserine <=> L-Cystathionine. Reaction R13363. No gene is listed for this step.
(8) L-Cystathionine <=> L-Homocysteine. L-Cystathionine + H2O <=> L-Homocysteine + Ammonia + Pyruvate (R01286, EC 4.4.1.13). Catalysed by cysteine-S-conjugate beta-lyase: KOX_02875; cysteine-S-conjugate beta-lyase: KOX_21920.
(9) L-Homocysteine <=> L-Methionine. 5-Methyltetrahydrofolate + L-Homocysteine <=> Tetrahydrofolate + L-Methionine (R00946, EC 2.1.1.13). Catalysed by 5-methyltetrahydrofolate--homocysteine methyltransferase: metH (KOX_08065). Alternatively: 5-Methyltetrahydropteroyltri-L-glutamate + L-Homocysteine <=> Tetrahydropteroyltri-L-glutamate + L-Methionine (R04405, EC 2.1.1.14). Catalysed by 5-methyltetrahydropteroyltriglutamate--homocysteine methyltransferase: KOX_07750, KOX_21375.

[Cobalamin biosynthesis, cobyrinate a,c-diamide => cobalamin (module M00122, complete in this genome)]
(1) Cob(II)yrinate a,c diamide <=> Adenosyl cobyrinate a,c diamide. 2 ATP + 2 Cob(II)yrinate a,c diamide + [Reduced NADPH---hemoprotein reductase] <=> 2 Triphosphate + 2 Adenosyl cobyrinate a,c diamide + [Oxidized NADPH---hemoprotein reductase] (R12184, EC 2.5.1.17). Catalysed by cob(I)alamin adenosyltransferase: KOX_14635, KOX_18380.
(2) Adenosyl cobyrinate a,c diamide <=> Adenosyl cobyrinate hexaamide. Adenosyl cobyrinate a,c diamide + 4 L-Glutamine + 4 ATP + 4 H2O <=> Adenosyl cobyrinate hexaamide + 4 L-Glutamate + 4 Orthophosphate + 4 ADP (R05225, EC 6.3.5.10). Catalysed by adenosylcobyric acid synthase: KOX_01350.
(3) Adenosyl cobyrinate hexaamide <=> Adenosyl cobinamide. ATP + Adenosyl cobyrinate hexaamide + (R)-1-Aminopropan-2-ol <=> ADP + Orthophosphate + Adenosyl cobinamide (R07302, EC 6.3.1.10). Catalysed by adenosylcobinamide-phosphate synthase: cobD (KOX_01425).
(4) Adenosyl cobinamide <=> Adenosyl cobinamide phosphate. Adenosyl cobinamide + ATP <=> Adenosyl cobinamide phosphate + ADP (R05221, EC 2.7.1.156). Catalysed by adenosylcobinamide kinase / adenosylcobinamide-phosphate guanylyltransferase: cobU (KOX_01345). Alternatively: Adenosyl cobinamide + GTP <=> Adenosyl cobinamide phosphate + GDP (R06558, EC 2.7.1.156). Catalysed by adenosylcobinamide kinase / adenosylcobinamide-phosphate guanylyltransferase: cobU.
- Alternative to steps 3-4: Adenosyl cobyrinate hexaamide <=> Adenosyl cobinamide phosphate. Adenosyl cobyrinate hexaamide + D-1-Aminopropan-2-ol O-phosphate + ATP <=> Adenosyl cobinamide phosphate + ADP + Orthophosphate (R06529, EC 6.3.1.10). Catalysed by adenosylcobinamide-phosphate synthase: cobD.
(5) Adenosyl cobinamide phosphate <=> Adenosine-GDP-cobinamide. Adenosyl cobinamide phosphate + GTP <=> Adenosine-GDP-cobinamide + Diphosphate (R05222, EC 2.7.7.62). Catalysed by adenosylcobinamide kinase / adenosylcobinamide-phosphate guanylyltransferase: cobU.
(6) New starting compound: Dimethylbenzimidazole <=> N1-(5-Phospho-alpha-D-ribosyl)-5,6-dimethylbenzimidazole. Nicotinate D-ribonucleotide + Dimethylbenzimidazole <=> Nicotinate + N1-(5-Phospho-alpha-D-ribosyl)-5,6-dimethylbenzimidazole + H+ (R04148, EC 2.4.2.21). Catalysed by nicotinate-nucleotide--dimethylbenzimidazole phosphoribosyltransferase: cobT (KOX_01340).
(7) N1-(5-Phospho-alpha-D-ribosyl)-5,6-dimethylbenzimidazole <=> alpha-Ribazole. N1-(5-Phospho-alpha-D-ribosyl)-5,6-dimethylbenzimidazole + H2O <=> alpha-Ribazole + Orthophosphate (R04594, EC 3.1.3.73). Catalysed by alpha-ribazole phosphatase: KOX_14245.
(8) Adenosine-GDP-cobinamide + alpha-Ribazole <=> Cobamide coenzyme. Cobamide coenzyme + GMP <=> Adenosine-GDP-cobinamide + alpha-Ribazole (R05223, EC 2.7.8.26). Catalysed by adenosylcobinamide-GDP ribazoletransferase: cobS (KOX_24865).

[Pimeloyl-ACP biosynthesis, BioC-BioH pathway, malonyl-ACP => pimeloyl-ACP (module M00572, complete in this genome)]
(1) Malonyl-[acyl-carrier protein] <=> Malonyl-[acp] methyl ester. S-Adenosyl-L-methionine + Malonyl-[acyl-carrier protein] <=> S-Adenosyl-L-homocysteine + Malonyl-[acp] methyl ester (R09543, EC 2.1.1.197). Catalysed by malonyl-CoA O-methyltransferase: KOX_14925.
(2) Malonyl-[acp] methyl ester <=> 3-Ketoglutaryl-[acp] methyl ester. Malonyl-[acp] methyl ester + Malonyl-[acyl-carrier protein] <=> 3-Ketoglutaryl-[acp] methyl ester + CO2 + Acyl-carrier protein (R10115, EC 2.3.1.179, 2.3.1.41). Catalysed by 3-oxoacyl-[acyl-carrier-protein] synthase I: KOX_05025, KOX_26605; 3-oxoacyl-[acyl-carrier-protein] synthase II: KOX_00905, KOX_05040, KOX_17300.
(3) 3-Ketoglutaryl-[acp] methyl ester <=> 3-Hydroxyglutaryl-[acp] methyl ester. 3-Ketoglutaryl-[acp] methyl ester + NADPH + H+ <=> 3-Hydroxyglutaryl-[acp] methyl ester + NADP+ (R10116, EC 1.1.1.100). Catalysed by 3-oxoacyl-[acyl-carrier protein] reductase: KOX_00890, fabG, KOX_16425, KOX_20990.
(4) 3-Hydroxyglutaryl-[acp] methyl ester <=> Enoylglutaryl-[acp] methyl ester. 3-Hydroxyglutaryl-[acp] methyl ester <=> Enoylglutaryl-[acp] methyl ester + H2O (R10117, EC 4.2.1.59). Catalysed by 3-hydroxyacyl-[acyl-carrier-protein] dehydratase: fabZ.
(5) Enoylglutaryl-[acp] methyl ester <=> Glutaryl-[acp] methyl ester. Enoylglutaryl-[acp] methyl ester + NADPH + H+ <=> Glutaryl-[acp] methyl ester + NADP+ (R10118, EC 1.3.1.10). Catalysed by enoyl-[acyl-carrier protein] reductase I: KOX_18475.
(6) Glutaryl-[acp] methyl ester <=> 3-Ketopimeloyl-[acp] methyl ester. Glutaryl-[acp] methyl ester + Malonyl-[acyl-carrier protein] <=> 3-Ketopimeloyl-[acp] methyl ester + CO2 + Acyl-carrier protein (R10119, EC 2.3.1.179, 2.3.1.41). Catalysed by 3-oxoacyl-[acyl-carrier-protein] synthase I: KOX_05025, KOX_26605; 3-oxoacyl-[acyl-carrier-protein] synthase II: KOX_00905, KOX_05040, KOX_17300.
(7) 3-Ketopimeloyl-[acp] methyl ester <=> 3-Hydroxypimeloyl-[acp] methyl ester. 3-Ketopimeloyl-[acp] methyl ester + NADPH + H+ <=> 3-Hydroxypimeloyl-[acp] methyl ester + NADP+ (R10120, EC 1.1.1.100). Catalysed by 3-oxoacyl-[acyl-carrier protein] reductase: KOX_00890, fabG, KOX_16425, KOX_20990.
(8) 3-Hydroxypimeloyl-[acp] methyl ester <=> Enoylpimeloyl-[acp] methyl ester. 3-Hydroxypimeloyl-[acp] methyl ester <=> Enoylpimeloyl-[acp] methyl ester + H2O (R10121, EC 4.2.1.59). Catalysed by 3-hydroxyacyl-[acyl-carrier-protein] dehydratase: fabZ.
(9) Enoylpimeloyl-[acp] methyl ester <=> Pimeloyl-[acyl-carrier protein] methyl ester. Enoylpimeloyl-[acp] methyl ester + NADPH + H+ <=> Pimeloyl-[acyl-carrier protein] methyl ester + NADP+ (R10122, EC 1.3.1.10). Catalysed by enoyl-[acyl-carrier protein] reductase I: KOX_18475.
(10) Pimeloyl-[acyl-carrier protein] methyl ester <=> Pimeloyl-[acyl-carrier protein]. Pimeloyl-[acyl-carrier protein] methyl ester + H2O <=> Pimeloyl-[acyl-carrier protein] + Methanol (R09725, EC 3.1.1.85). Catalysed by pimeloyl-[acyl-carrier protein] methyl ester esterase: KOX_05230.

[Riboflavin biosynthesis, plants and bacteria, GTP => riboflavin/FMN/FAD (module M00125, complete in this genome)]
(1) GTP <=> 2,5-Diamino-6-(5-phospho-D-ribosylamino)pyrimidin-4(3H)-one. GTP + 4 H2O <=> Formate + 2,5-Diamino-6-(5-phospho-D-ribosylamino)pyrimidin-4(3H)-one + 2 Orthophosphate (R00425, EC 3.5.4.25). Catalysed by GTP cyclohydrolase II: ribA (KOX_18420).
(2) 2,5-Diamino-6-(5-phospho-D-ribosylamino)pyrimidin-4(3H)-one <=> 5-Amino-6-(5'-phosphoribosylamino)uracil. 2,5-Diamino-6-(5-phospho-D-ribosylamino)pyrimidin-4(3H)-one + H2O <=> 5-Amino-6-(5'-phosphoribosylamino)uracil + Ammonia (R03459, EC 3.5.4.26). Catalysed by diaminohydroxyphosphoribosylaminopyrimidine deaminase / 5-amino-6-(5-phosphoribosylamino)uracil reductase: ribD (KOX_12575).
(3) 5-Amino-6-(5'-phosphoribosylamino)uracil <=> 5-Amino-6-(5'-phospho-D-ribitylamino)uracil. 5-Amino-6-(5'-phospho-D-ribitylamino)uracil + NADP+ <=> 5-Amino-6-(5'-phosphoribosylamino)uracil + NADPH + H+ (R03458, EC 1.1.1.193). Catalysed by diaminohydroxyphosphoribosylaminopyrimidine deaminase / 5-amino-6-(5-phosphoribosylamino)uracil reductase: ribD.
(4) 5-Amino-6-(5'-phospho-D-ribitylamino)uracil <=> 5-Amino-6-(1-D-ribitylamino)uracil. 5-Amino-6-(5'-phospho-D-ribitylamino)uracil + H2O <=> 5-Amino-6-(1-D-ribitylamino)uracil + Orthophosphate (R07280, EC 3.1.3.104). Catalysed by FMN hydrolase / 5-amino-6-(5-phospho-D-ribitylamino)uracil phosphatase: KOX_15600; FMN hydrolase / 5-amino-6-(5-phospho-D-ribitylamino)uracil phosphatase: KOX_07680.
(5) New starting compound: D-Ribulose 5-phosphate <=> L-3,4-Dihydroxybutan-2-one 4-phosphate. D-Ribulose 5-phosphate <=> L-3,4-Dihydroxybutan-2-one 4-phosphate + Formate (R07281, EC 4.1.99.12). Catalysed by 3,4-dihydroxy 2-butanone 4-phosphate synthase: ribB (KOX_03025).
(6) 5-Amino-6-(1-D-ribitylamino)uracil + L-3,4-Dihydroxybutan-2-one 4-phosphate <=> 6,7-Dimethyl-8-(D-ribityl)lumazine. 5-Amino-6-(1-D-ribitylamino)uracil + L-3,4-Dihydroxybutan-2-one 4-phosphate <=> 6,7-Dimethyl-8-(D-ribityl)lumazine + 2 H2O + Orthophosphate (R04457, EC 2.5.1.78). Catalysed by 6,7-dimethyl-8-ribityllumazine synthase: ribH (KOX_12580).
